Generated by homology with MetaCyc database (JunGeng/Microbiota-D3): Calvin-Benson-Bassham cycle
Organism: Limosilactobacillus fermentum IFO 3956
6 reactions and 7 genes.

1. phosphoglycerate kinase;3-phosphoglycerate kinase (PHOSGLYPHOS-RXN), EC 2.7.2.3
   ATP + 3-phospho-D-glycerate <=> ADP + 3-phospho-D-glyceroyl-phosphate  (system)
   Genes: FA028_RS09285 [WP_003682636.1]
   Rhea 14804; KEGG R01512

2. transketolase;D-fructose 6-phosphate:D-glyceraldehyde-3-phosphate glycolaldehydetransferase (2TRANSKETO-RXN), EC 2.2.1.1
   D-erythrose 4-phosphate + D-xylulose 5-phosphate <=> beta-D-fructofuranose 6-phosphate + D-glyceraldehyde 3-phosphate  (system)
   Genes: WP_012391737.1
   Rhea 27629; KEGG R01830, R01067

3. transketolase;sedoheptulose-7-phosphate:D-glyceraldehyde-3-phosphate glycoaldehyde transferase (1TRANSKETO-RXN), EC 2.2.1.1
   Sedoheptulose7-phosphate + D-glyceraldehyde 3-phosphate <=> ribose-5-phosphate + D-xylulose 5-phosphate  (system)
   Genes: WP_012391737.1
   Rhea 10511; KEGG R01641

4. ribose-5-phosphate isomerase;ribose-5-phosphate isomerase A;ribose 5-phosphate isomerase (RIB5PISOM-RXN), EC 5.3.1.6
   ribose-5-phosphate <=> D-ribulose 5-phosphate  (system)
   Genes: rpiA [WP_003681165.1] or WP_012390829.1
   Rhea 14660; KEGG R01056

5. ribulose-phosphate 3-epimerase;ribulose phosphate 3-epimerase;pentose-5-phosphate 3-epimerase (RIBULP3EPIM-RXN), EC 5.1.3.1
   D-ribulose 5-phosphate <=> D-xylulose 5-phosphate  (system)
   Genes: rpe [WP_003686276.1]
   Rhea 13680; KEGG R01529

6. triose phosphate isomerase;D-glyceraldehyde-3-phosphate aldose-ketose-isomerase;triosephosphate isomerase;triose-phosphate isomerase (TRIOSEPISOMERIZATION-RXN), EC 5.3.1.1
   D-glyceraldehyde 3-phosphate <=> glycerone phosphate  (system)
   Genes: tpiA [WP_003682638.1] or WP_003685830.1
   Rhea 18588; KEGG R01015